Cardiolipin Biosynthesis CL(a-15:0/18:2(9Z,11Z)/i-21:0/24:0) (SMP0242060)

Organism: Homo sapiens
Category: Metabolite Pathway / Metabolic

Summary
Cardiolipin (CL) is an important component of the inner mitochondrial membrane where it constitutes about 20% of the total lipid composition. It is essential for the optimal function of numerous enzymes that are involved in mitochondrial energy metabolism (Wikipedia). Cardiolipin biosynthesis occurs mainly in the mitochondria, but there also exists an alternative synthesis route for CDP-diacylglycerol that takes place in the endoplasmic reticulum. This second route may supplement this pathway. All membrane-localized enzymes are coloured dark green in the image. First, dihydroxyacetone phosphate (or glycerone phosphate) from glycolysis is used by the cytosolic enzyme glycerol-3-phosphate dehydrogenase [NAD(+)] to synthesize sn-glycerol 3-phosphate. Second, the mitochondrial outer membrane enzyme glycerol-3-phosphate acyltransferase esterifies an acyl-group to the sn-1 position of sn-glycerol 3-phosphate to form 1-acyl-sn-glycerol 3-phosphate (lysophosphatidic acid or LPA). Third, the enzyme 1-acyl-sn-glycerol-3-phosphate acyltransferase converts LPA into phosphatidic acid (PA or 1,2-diacyl-sn-glycerol 3-phosphate) by esterifying an acyl-group to the sn-2 position of the glycerol backbone. PA is then transferred to the inner mitochondrial membrane to continue cardiolipin synthesis. Fourth, magnesium-dependent phosphatidate cytidylyltransferase catalyzes the conversion of PA into CDP-diacylglycerol. Fifth, CDP-diacylglycerol--glycerol-3-phosphate 3-phosphatidyltransferase synthesizes phosphatidylglycerophosphate (PGP). Sixth, phosphatidylglycerophosphatase and protein-tyrosine phosphatase dephosphorylates PGP to form phosphatidylglycerol (PG). Last, cardiolipin synthase catalyzes the synthesis of cardiolipin by transferring a phosphatidyl group from a second CDP-diacylglycerol to PG. It requires a divalent metal cation cofactor.

Proteins
Glycerol-3-phosphate dehydrogenase [NAD(+)], cytoplasmic (GPD1, P21695); 1-Acyl-sn-glycerol-3-phosphate acyltransferase epsilon (AGPAT5, Q9NUQ2); Phosphatidate cytidylyltransferase 2 (CDS2, O95674); CDP-diacylglycerol--glycerol-3-phosphate 3-phosphatidyltransferase, mitochondrial (PGS1, Q32NB8); Phosphatidylglycerophosphatase and protein-tyrosine phosphatase 1 (PTPMT1, Q8WUK0); Cardiolipin synthase (CRLS1, Q9UJA2); Glycerol-3-phosphate acyltransferase

Genes in the diagram
GPAM

Metabolites
(9Z,11Z)-Octadecadienoyl-CoA; Anteisopentadecanoyl-CoA; CDP-DG(a-15:0/18:2(9Z,11Z)); Coenzyme A; Cytidine monophosphate; Cytidine triphosphate; Dihydroxyacetone phosphate; Glycerol 3-phosphate; Hydrogen Ion; NAD; NADH; PG(16:0/16:0); Phosphate; Pyrophosphate; Water

Reactions among these elements
1. Dihydroxyacetone phosphate + NADH => Glycerol 3-phosphate + NAD; enzyme: Glycerol-3-phosphate dehydrogenase [NAD(+)], cytoplasmic (GPD1)

References
PMID 16678169, PMID 21173190, PMID 22409430, PMID 18238778, PMID 16460752, PMID 24549054, PMID 7772607, PMID 14702039, PMID 17974005